Pentose phosphate pathway in an organism or community that the file does not name
Subsystem of iHQW-TK (6) (AlCenme1/SM-GSMM-H.walsbyi), a genome-scale metabolic model of an organism or community that the file does not name. It holds 7 reactions and 4 genes.
The model file names no subsystems; reactions are grouped by the subsystem or pathway that their identifiers have in BiGG, VMH, KEGG or MetaCyc, so a group may be only a fragment of its pathway.

1. 2-dehydro-3-deoxy-phosphogluconate aldolase, EC 4.1.2.14, 4.1.2.55
   2-Dehydro-3-deoxy-D-gluconate 6-phosphate -> Glyceraldehyde 3-phosphate + Pyruvate  (cytosol)
   Genes: WP_011570777.1

2. Sedoheptulose 1,7-bisphosphate D-glyceraldehyde-3-phosphate-lyase, EC 4.1.2.-, 4.1.2.13
   Sedoheptulose 1,7-bisphosphate <-> Dihydroxyacetone phosphate + D-Erythrose 4-phosphate  (cytosol)
   Genes: WP_011571933.1

3. Phosphoketolase (xylulose-5-phosphate utilizing)
   Phosphate + D-Xylulose 5-phosphate -> Acetyl phosphate + Glyceraldehyde 3-phosphate + H2O  (cytosol)

4. Ribose-5-phosphate isomerase, EC 5.3.1.6
   Alpha-D-Ribose 5-phosphate <-> D-Ribulose 5-phosphate  (cytosol)
   Genes: WP_011572848.1

5. Glucose 6-phosphate dehydrogenase, EC 1.1.1.363, 1.1.1.49
   D-Glucose 6-phosphate + Nicotinamide adenine dinucleotide phosphate <-> 6-phospho-D-glucono-1,5-lactone + H+ + Nicotinamide adenine dinucleotide phosphate - reduced  (cytosol)

6. 6-phosphogluconolactonase, EC 3.1.1.31
   6-phospho-D-glucono-1,5-lactone + H2O <-> 6-Phospho-D-gluconate + H+  (cytosol)

7. Phosphogluconate dehydrogenase, EC 1.1.1.351, 1.1.1.44
   6-Phospho-D-gluconate + Nicotinamide adenine dinucleotide phosphate -> CO2 + Nicotinamide adenine dinucleotide phosphate - reduced + D-Ribulose 5-phosphate  (cytosol)
   Genes: WP_011570372.1